One subsystem of AGORA2 Enterococcus faecium E0120, a genome-scale metabolic model of Enterococcus faecium E0120, version 2.01: 5 reactions and 5 genes.

reaction | equation | compartment | EC | gene rule | PMID
glutamate racemase | D-Glutamate <=> L-glutamate | cytosol | 5.1.1.3 | 1138881.3.356.peg | -
L-Alanine Transaminase | 2-Oxoglutarate + L-alanine <=> L-glutamate + Pyruvate | cytosol | 2.6.1.2 | 1138881.3.160.peg | -
Glutamine Synthetase | ATP + L-glutamate + Ammonium => ADP + L-glutamine + H+ + phosphate | cytosol | 6.3.1.2 | 1138881.3.2188_18.peg | -
glutaminase | L-glutamine + H2O => L-glutamate + Ammonium | cytosol | 1.4.1.13, 1.4.7.1, 3.5.1.2, 3.5.1.38, 4.3.3.6, 6.3.4.2, 6.3.5.2, 6.3.5.4, 6.3.5.5 | 1138881.3.539.peg | -
glutamate dehydrogenase (NADP) | L-glutamate + H2O + NADP+ <=> 2-Oxoglutarate + H+ + NADPH + Ammonium | cytosol | 1.4.1.4 | 1138881.3.857_8.peg | -

Genes: 1138881.3.160.peg, 1138881.3.2188_18.peg, 1138881.3.857_8.peg, 1138881.3.539.peg, 1138881.3.356.peg

Subsystem: Glutamate metabolism